AGORA2 Finegoldia magna SY403409CC001050417: Ubiquinone and other terpenoid-quinone biosynthesis
Organism: Finegoldia magna SY403409CC001050417
7 reactions and 1 gene.

reaction | equation | compartment | EC | gene rule | PMID
AMMQLT8: S-adenosylmethione:2-demthylmenaquinole methyltransferase (menaquinone 8) | 2-Demethylmenaquinol 8 + S-Adenosyl-L-methionine -> S-Adenosyl-L-homocysteine + proton + Menaquinol 8 | cytosol | 2.1.1.163 | - | -
AMMQT8r: S-adenosylmethione:2-demthylmenaquinone methyltransferase (menaquinone 8) | 2-Demethylmenaquinone 8 + S-Adenosyl-L-methionine <-> S-Adenosyl-L-homocysteine + proton + Menaquinone 8 | cytosol | - | 866779.4.409.peg | -
OMPHHX3: 2-octaprenyl-6-methoxyphenol hydroxylase (anaerobic) | 2-Octaprenyl-6-methoxyphenol + 2 ATP + 3 Water + Nicotinamide adenine dinucleotide -> 2-Octaprenyl-6-methoxy-1,4-benzoquinol + 2 ADP + 3 proton + Nicotinamide adenine dinucleotide - reduced + 2 hydrogenphosphate | cytosol | 1.14.13.- | - | -
OMBZLM: 2-Octaprenyl-6-methoxy-benzoquinol methylase | 2-Octaprenyl-6-methoxy-1,4-benzoquinol + S-Adenosyl-L-methionine -> 2-Octaprenyl-3-methyl-6-methoxy- 1,4-benzoquinol + S-Adenosyl-L-homocysteine + proton | cytosol | 2.1.1.201 | - | -
OMMBLHX3: 2-Octaprenyl-3-methyl-6-methoxy-1,4-benzoquinol hydroxylase (anaerobic) | 2-Octaprenyl-3-methyl-6-methoxy- 1,4-benzoquinol + 2 ATP + 3 Water + Nicotinamide adenine dinucleotide -> 2-Octaprenyl-3-methyl-5-hydroxy-6-methoxy-1,4-benzoquinol + 2 ADP + 3 proton + Nicotinamide adenine dinucleotide - reduced + 2 hydrogenphosphate | cytosol | 1.14.13.- | - | -
DMQMT: 3-Dimethylubiquinonol 3-methyltransferase | 2-Octaprenyl-3-methyl-5-hydroxy-6-methoxy-1,4-benzoquinol + S-Adenosyl-L-methionine -> S-Adenosyl-L-homocysteine + proton + Ubiquinol-8 | cytosol | 2.1.1.64 | - | -
OPHHX3: 2-Octaprenylphenol hydroxylase (anaerobic) | 2-Octaprenylphenol + 2 ATP + 3 Water + Nicotinamide adenine dinucleotide -> 2-Octaprenyl-6-hydroxyphenol + 2 ADP + 3 proton + Nicotinamide adenine dinucleotide - reduced + 2 hydrogenphosphate | cytosol | - | - | -